Model Exported from COBRA Toolbox (Robaina/cgem_galapagos): Lysine biosynthesis
Organism: Prochlorococcus marinus subsp. pastoris str. CCMP1986
6 reactions and 9 genes.

1. 2,3,4,5-tetrahydrodipicolinate:NADP+ 4-oxidoreductase (R04199)
   H2O + NADP+ + 2 3 4 5-Tetrahydrodipicolinate ⇌ NADPH + H+ + (2S 4S)-4-Hydroxy-2 3 4 5-tetrahydrodipicolinate  (cytoplasm)
   Genes: COBRAProtein306

2. LL-2,6-diaminoheptanedioate:2-oxoglutarate aminotransferase (R07613)
   H2O + L-Glutamate + 2 3 4 5-Tetrahydrodipicolinate → 2-Oxoglutarate + LL-2_6-Diaminoheptanedioate  (cytoplasm)
   Genes: COBRAProtein493

3. LL-2,6-Diaminoheptanedioate 2-epimerase (R02735)
   LL-2_6-Diaminoheptanedioate ⇌ meso-2_6-Diaminoheptanedioate  (cytoplasm)
   Genes: COBRAProtein319

4. meso-2,6-diaminoheptanedioate carboxy-lyase (R00451)
   meso-2_6-Diaminoheptanedioate → CO2 + L-Lysine  (cytoplasm)
   Genes: COBRAProtein538 and COBRAProtein383

5. UDP-N-acetylmuramoyl-L-alanyl-D-glutamate:(L)-meso-2,6-diaminoheptanedioate gamma-ligase (R02788)
   ATP + meso-2_6-Diaminoheptanedioate + UDP-N-acetylmuramoyl-L-alanyl-D-glutamate → ADP + Orthophosphate + UDP-N-acetylmuramoyl-L-alanyl-D-gamma-glutamyl-meso-2_6-diaminopimelate  (cytoplasm)
   Genes: COBRAProtein240 and COBRAProtein161 and COBRAProtein527

6. L-aspartate-4-semialdehyde hydro-lyase [adding pyruvate and cyclizing (R10147)
   Pyruvate + L-Aspartate 4-semialdehyde → H2O + (2S 4S)-4-Hydroxy-2 3 4 5-tetrahydrodipicolinate  (cytoplasm)
   Genes: COBRAProtein539